Pathway: Metabolic pathways - Pleurodeles waltl (Iberian ribbed newt) (part 2 of 12)
KEGG pathway pwl01100
Organism: Pleurodeles waltl (Iberian ribbed newt) (Eukaryotes > Animals > Amphibians > Caudata)
Projected from a reference pathway through KEGG orthologs, so not all of it need apply to this organism.

## Glycolysis (Embden-Meyerhof pathway), glucose => pyruvate (module M00001, complete in this genome)
(10) Phosphoenolpyruvate <=> Pyruvate. ATP + Pyruvate <=> ADP + Phosphoenolpyruvate (R00200, EC 2.7.1.40). Catalysed by pyruvate kinase: PKM (138283971); pyruvate kinase isozymes R/L: PKLR (138268615).

## O-glycan biosynthesis, mannose type (core M3) (module M00872, complete in this genome)
(1) Dolichyl phosphate D-mannose + [Protein]-L-serine <=> (Man)1 (Ser/Thr)1. Dolichyl phosphate D-mannose + [Protein]-L-serine <=> Dolichyl phosphate + G13027 (R07620, EC 2.4.1.109). Catalysed by dolichyl-phosphate-mannose-protein mannosyltransferase: POMT2 (138260174), POMT1 (138299090).
(2) (Man)1 (Ser/Thr)1 <=> (GlcNAc)1 (Man)1 (Ser/Thr)1. UDP-N-acetyl-D-glucosamine + G13027 <=> UDP + G13087 (R11407, EC 2.4.1.312). Catalysed by protein O-mannose beta-1,4-N-acetylglucosaminyltransferase: POMGNT2 (138262161).
(3) (GlcNAc)1 (Man)1 (Ser/Thr)1 <=> O-mannose core M3. G13087 + UDP-N-acetyl-D-galactosamine <=> O-mannose core M3 + UDP (R12292, EC 2.4.1.313). Catalysed by beta-1,3-N-acetylgalactosaminyltransferase 2: B3GALNT2 (138287330).
(4) O-mannose core M3 <=> Phospho-core M3. O-mannose core M3 + ATP <=> Phospho-core M3 + ADP (R12293, EC 2.7.1.183). Catalysed by glycoprotein-mannosyl O6-kinase: POMK (138265319).
(5) New starting compound: CTP + D-Ribitol 5-phosphate <=> CDP-ribitol. CTP + D-Ribitol 5-phosphate <=> Diphosphate + CDP-ribitol (R02921, EC 2.7.7.40). Catalysed by D-ribitol-5-phosphate cytidylyltransferase: CRPPA (138285767).
(6) CDP-ribitol + Phospho-core M3 <=> (GalNAc)1 (GlcNAc)1 (Man)1 (Rib-ol)1 (P)2 (Ser/Thr)1. Phospho-core M3 + CDP-ribitol <=> G13093 + CMP (R12294, EC 2.7.8.-). Catalysed by fukutin: FKTN (138300445).
(7) (GalNAc)1 (GlcNAc)1 (Man)1 (Rib-ol)1 (P)2 (Ser/Thr)1 <=> (GalNAc)1 (GlcNAc)1 (Man)1 (Rib-ol)2 (P)3 (Ser/Thr)1. G13093 + CDP-ribitol <=> G13094 + CMP (R12295, EC 2.7.8.-). Catalysed by fukutin-related protein: FKRP (138259779).
(8) (GalNAc)1 (GlcNAc)1 (Man)1 (Rib-ol)2 (P)3 (Ser/Thr)1 <=> (GalNAc)1 (GlcNAc)1 (Man)1 (Rib-ol)2 (Xyl)1 (P)3 (Ser/Thr)1. UDP-D-xylose + G13094 <=> UDP + G13095 (R12244, EC 2.4.2.61). Catalysed by alpha-dystroglycan beta1,4-xylosyltransferase: RXYLT1 (138288018).
(9) (GalNAc)1 (GlcNAc)1 (Man)1 (Rib-ol)2 (Xyl)1 (P)3 (Ser/Thr)1 <=> (GalNAc)1 (GlcA)1 (GlcNAc)1 (Man)1 (Rib-ol)2 (Xyl)1 (P)3 (Ser/Thr)1. G13095 + UDP-D-glucuronate <=> G13096 + UDP (R12296, EC 2.4.1.-). Catalysed by beta-1,4-glucuronyltransferase 1: B4GAT1 (138259949).
(10) (GalNAc)1 (GlcA)1 (GlcNAc)1 (Man)1 (Rib-ol)2 (Xyl)1 (P)3 (Ser/Thr)1 <=> (GalNAc)1 (GlcA)1 (GlcNAc)1 (Man)1 (Rib-ol)2 (Xyl)2 (P)3 (Ser/Thr)1. G13096 + UDP-D-xylose <=> G13097 + UDP (R12297, EC 2.4.2.-). Catalysed by glycosyltransferase-like protein LARGE: LARGE2 (138283707), LARGE1 (138287485).
(11) (GalNAc)1 (GlcA)1 (GlcNAc)1 (Man)1 (Rib-ol)2 (Xyl)2 (P)3 (Ser/Thr)1 <=> (GalNAc)1 (GlcA)2 (GlcNAc)1 (Man)1 (Rib-ol)2 (Xyl)2 (P)3 (Ser/Thr)1. G13097 + UDP-D-glucuronate <=> G13098 + UDP (R12298, EC 2.4.1.-). Catalysed by glycosyltransferase-like protein LARGE: LARGE2, LARGE1.

## Lysine degradation, lysine => saccharopine => acetoacetyl-CoA (module M00032, complete in this genome)
(1) L-Lysine <=> N6-(L-1,3-Dicarboxypropyl)-L-lysine. N6-(L-1,3-Dicarboxypropyl)-L-lysine + NADP+ + H2O <=> L-Lysine + 2-Oxoglutarate + NADPH + H+ (R00716, EC 1.5.1.8). Catalysed by alpha-aminoadipic semialdehyde synthase: AASS (138288354).
(2) N6-(L-1,3-Dicarboxypropyl)-L-lysine <=> L-2-Aminoadipate 6-semialdehyde. N6-(L-1,3-Dicarboxypropyl)-L-lysine + NAD+ + H2O <=> L-Glutamate + L-2-Aminoadipate 6-semialdehyde + NADH + H+ (R02313, EC 1.5.1.9). Catalysed by alpha-aminoadipic semialdehyde synthase: AASS.
(3) L-2-Aminoadipate 6-semialdehyde <=> L-2-Aminoadipate. L-2-Aminoadipate 6-semialdehyde + NAD+ + H2O <=> L-2-Aminoadipate + NADH + H+ (R03102, EC 1.2.1.31). Catalysed by aldehyde dehydrogenase family 7 member A1: ALDH7A1 (138286716). Alternatively: L-2-Aminoadipate 6-semialdehyde + NADP+ + H2O <=> L-2-Aminoadipate + NADPH + H+ (R03103, EC 1.2.1.31). Catalysed by aldehyde dehydrogenase family 7 member A1: ALDH7A1.
(4) L-2-Aminoadipate <=> 2-Oxoadipate. L-2-Aminoadipate + 2-Oxoglutarate <=> 2-Oxoadipate + L-Glutamate (R01939, EC 2.6.1.39). Catalysed by kynurenine/2-aminoadipate aminotransferase: AADAT (138304337), 138304344.
(5) 2-Oxoadipate + Enzyme N6-(lipoyl)lysine => [Dihydrolipoyllysine-residue succinyltransferase] S-glutaryldihydrolipoyllysine. 2-Oxoadipate + Enzyme N6-(lipoyl)lysine <=> [Dihydrolipoyllysine-residue succinyltransferase] S-glutaryldihydrolipoyllysine + CO2 (R01940, EC 1.2.4.-). Catalysed by 2-oxoadipate dehydrogenase E1 component: DHTKD1 (138287805). Alternatively: 2-Oxoadipate + Thiamin diphosphate <=> 4-Carboxy-1-hydroxybutyryl-ThPP + CO2 (R13166, EC 1.2.4.-). Catalysed by 2-oxoadipate dehydrogenase E1 component: DHTKD1. Then: 4-Carboxy-1-hydroxybutyryl-ThPP + Enzyme N6-(lipoyl)lysine <=> [Dihydrolipoyllysine-residue succinyltransferase] S-glutaryldihydrolipoyllysine + Thiamin diphosphate (R13167, EC 1.2.4.-). Catalysed by 2-oxoadipate dehydrogenase E1 component: DHTKD1.
(6) [Dihydrolipoyllysine-residue succinyltransferase] S-glutaryldihydrolipoyllysine => Glutaryl-CoA. Glutaryl-CoA + Enzyme N6-(dihydrolipoyl)lysine <=> CoA + [Dihydrolipoyllysine-residue succinyltransferase] S-glutaryldihydrolipoyllysine (R02571, EC 2.3.1.61). Catalysed by 2-oxoglutarate dehydrogenase E2 component (dihydrolipoamide succinyltransferase): DLST.
* Alternative to steps 5-6: 2-Oxoadipate <=> Glutaryl-CoA. 2-Oxoadipate + CoA + NAD+ <=> Glutaryl-CoA + CO2 + NADH + H+ (R01933, EC 1.2.1.-). Catalysed by dihydrolipoyl dehydrogenase: DLD; 2-oxoglutarate dehydrogenase E2 component (dihydrolipoamide succinyltransferase): DLST; 2-oxoadipate dehydrogenase E1 component: DHTKD1.
(7) New starting compound: Enzyme N6-(dihydrolipoyl)lysine <=> Enzyme N6-(lipoyl)lysine. Reaction R07618 (DLD), as in step 6 of module M00009.
(8) From the product of step 6: Glutaryl-CoA <=> Crotonoyl-CoA. Glutaryl-CoA + Electron-transferring flavoprotein <=> Crotonoyl-CoA + Reduced electron-transferring flavoprotein + CO2 (R02488, EC 1.3.8.6). Catalysed by glutaryl-CoA dehydrogenase: GCDH (138293010).
(9) Crotonoyl-CoA <=> (S)-3-Hydroxybutanoyl-CoA. Reaction R03026 (ECHS1, 138285624, HADHA), as in step 26 of module M00087.
(10) (S)-3-Hydroxybutanoyl-CoA <=> Acetoacetyl-CoA. Reaction R01975 (138285624), as in step 27 of module M00087.

## C19-Steroid hormone biosynthesis (androgen backdoor pathway), pregnenolone => androsterone => dihydrotestosterone (module M00977, complete in this genome)
(1) Pregnenolone <=> 17alpha-Hydroxypregnenolone. Pregnenolone + [Reduced NADPH---hemoprotein reductase] + Oxygen <=> 17alpha-Hydroxypregnenolone + [Oxidized NADPH---hemoprotein reductase] + H2O (R03783, EC 1.14.14.19). Catalysed by steroid 17alpha-monooxygenase / 17alpha-hydroxyprogesterone deacetylase: CYP17A1 (138300299).
(2) 17alpha-Hydroxypregnenolone <=> 17alpha-Hydroxyprogesterone. 17alpha-Hydroxypregnenolone + NAD+ <=> 17alpha-Hydroxyprogesterone + NADH + H+ (R03327, EC 1.1.1.145, 5.3.3.1). Catalysed by 3beta-hydroxy-Delta5-steroid dehydrogenase / steroid Delta-isomerase: HSD3B1 (138248956).
(3) 17alpha-Hydroxyprogesterone <=> 5alpha-Pregnan-17alpha-ol-3,20-dione. 5alpha-Pregnan-17alpha-ol-3,20-dione + NADP+ <=> 17alpha-Hydroxyprogesterone + NADPH + H+ (R13215, EC 1.3.1.22). Catalysed by 3-oxo-5-alpha-steroid 4-dehydrogenase 1: SRD5A1 (138282319).
(4) 5alpha-Pregnan-17alpha-ol-3,20-dione <=> 5alpha-Pregnane-3alpha,17alpha-diol-20-one. 5alpha-Pregnan-17alpha-ol-3,20-dione + NADH + H+ <=> 5alpha-Pregnane-3alpha,17alpha-diol-20-one + NAD+ (R13216, EC 1.1.1.357). Catalysed by 3alpha-hydroxysteroid 3-dehydrogenase / chlordecone reductase: 138287511, 138287512. Alternatively: 5alpha-Pregnan-17alpha-ol-3,20-dione + NADPH + H+ <=> 5alpha-Pregnane-3alpha,17alpha-diol-20-one + NADP+ (R13217, EC 1.1.1.357). Catalysed by 3alpha-hydroxysteroid 3-dehydrogenase / chlordecone reductase: 138287511, 138287512.
(5) 5alpha-Pregnane-3alpha,17alpha-diol-20-one <=> Androsterone. 5alpha-Pregnane-3alpha,17alpha-diol-20-one + [Reduced NADPH---hemoprotein reductase] + Oxygen <=> Androsterone + Acetate + [Oxidized NADPH---hemoprotein reductase] + H2O (R13218, EC 1.14.14.32). Catalysed by steroid 17alpha-monooxygenase / 17alpha-hydroxyprogesterone deacetylase: CYP17A1.
(6) Androsterone <=> Androstan-3alpha,17beta-diol. Androstan-3alpha,17beta-diol + NAD+ <=> Androsterone + NADH + H+ (R13039, EC 1.1.1.-). Catalysed by hydroxysteroid 17beta dehydrogenase 11: 138296679. Alternatively: Androsterone + NADPH + H+ <=> Androstan-3alpha,17beta-diol + NADP+ (R13219, EC 1.1.1.64). Catalysed by testosterone 17beta-dehydrogenase (NADP+): HSD17B3 (138287455).
(7) Androstan-3alpha,17beta-diol <=> Dihydrotestosterone. Androstan-3alpha,17beta-diol + NAD+ <=> Dihydrotestosterone + NADH + H+ (R04330, EC 1.1.1.-). Catalysed by 11-cis-retinol dehydrogenase / 3alpha-hydroxysteroid dehydrogenase: RDH5 (138292191). Alternatively: Androstan-3alpha,17beta-diol + NADP+ <=> Dihydrotestosterone + NADPH + H+ (R08963, EC 1.1.1.357, 1.1.1.50). Catalysed by 3alpha-hydroxysteroid 3-dehydrogenase / chlordecone reductase: 138287511, 138287512.

## Leucine degradation, leucine => acetoacetate + acetyl-CoA (module M00036, complete in this genome)
(1) L-Leucine <=> 4-Methyl-2-oxopentanoate. L-Leucine + 2-Oxoglutarate <=> 4-Methyl-2-oxopentanoate + L-Glutamate (R01090, EC 2.6.1.42). Catalysed by branched-chain amino acid aminotransferase: 138246273, BCAT1 (138287771).
(2) 4-Methyl-2-oxopentanoate + Enzyme N6-(lipoyl)lysine => [Dihydrolipoyllysine-residue (2-methylpropanoyl)transferase] S-(3-methylbutanoyl)dihydrolipoyllysine. 4-Methyl-2-oxopentanoate + Thiamin diphosphate <=> 3-Methyl-1-hydroxybutyl-ThPP + CO2 (R07601, EC 1.2.4.4). Catalysed by 2-oxoisovalerate dehydrogenase E1 component subunit alpha: BCKDHA (138259653); 2-oxoisovalerate dehydrogenase E1 component subunit beta: BCKDHB (138296476). Then: 3-Methyl-1-hydroxybutyl-ThPP + Enzyme N6-(lipoyl)lysine <=> [Dihydrolipoyllysine-residue (2-methylpropanoyl)transferase] S-(3-methylbutanoyl)dihydrolipoyllysine + Thiamin diphosphate (R07602, EC 1.2.4.4). Catalysed by 2-oxoisovalerate dehydrogenase E1 component subunit alpha: BCKDHA; 2-oxoisovalerate dehydrogenase E1 component subunit beta: BCKDHB.
(3) [Dihydrolipoyllysine-residue (2-methylpropanoyl)transferase] S-(3-methylbutanoyl)dihydrolipoyllysine <=> 3-Methylbutanoyl-CoA + Enzyme N6-(dihydrolipoyl)lysine. 3-Methylbutanoyl-CoA + Enzyme N6-(dihydrolipoyl)lysine <=> CoA + [Dihydrolipoyllysine-residue (2-methylpropanoyl)transferase] S-(3-methylbutanoyl)dihydrolipoyllysine (R04097, EC 2.3.1.168). Catalysed by 2-oxoisovalerate dehydrogenase E2 component (dihydrolipoyl transacylase): DBT (138293136).
(4) Enzyme N6-(dihydrolipoyl)lysine <=> Enzyme N6-(lipoyl)lysine. Reaction R07618 (DLD), as in step 6 of module M00009.
(5) From the product of step 3: 3-Methylbutanoyl-CoA <=> 3-Methylcrotonyl-CoA. 3-Methylbutanoyl-CoA + FAD <=> 3-Methylcrotonyl-CoA + FADH2 (R04095, EC 1.3.8.7). Catalysed by acyl-CoA dehydrogenase: ACADM.
(6) 3-Methylcrotonyl-CoA <=> 3-Methylglutaconyl-CoA. ATP + 3-Methylcrotonyl-CoA + HCO3- <=> ADP + Orthophosphate + 3-Methylglutaconyl-CoA (R04138, EC 6.4.1.4). Catalysed by 3-methylcrotonyl-CoA carboxylase alpha subunit: MCCC1 (138265411); 3-methylcrotonyl-CoA carboxylase beta subunit: MCCC2 (138284911), 138293309.
(7) 3-Methylglutaconyl-CoA <=> (S)-3-Hydroxy-3-methylglutaryl-CoA. (S)-3-Hydroxy-3-methylglutaryl-CoA <=> 3-Methylglutaconyl-CoA + H2O (R02085, EC 4.2.1.18). Catalysed by methylglutaconyl-CoA hydratase: AUH (138287047).
(8) (S)-3-Hydroxy-3-methylglutaryl-CoA <=> Acetoacetate. (S)-3-Hydroxy-3-methylglutaryl-CoA <=> Acetyl-CoA + Acetoacetate (R01360, EC 4.1.3.4). Catalysed by hydroxymethylglutaryl-CoA lyase: HMGCL (138284558), HMGCLL1 (138297396).

## Deoxyribonucleotide biosynthesis, ADP/GDP/CDP/UDP => dATP/dGTP/dCTP/dUTP (module M00053, complete in this genome)
(1) ADP <=> dADP. dADP + Thioredoxin disulfide + H2O <=> Thioredoxin + ADP (R02017, EC 1.17.4.1). Catalysed by ribonucleoside-diphosphate reductase subunit M1: RRM1 (138249704); ribonucleoside-diphosphate reductase subunit M2: RRM2B (138282728), RRM2 (138296612).
(2) dADP <=> dATP. ATP + dADP <=> ADP + dATP (R01137, EC 2.7.4.6). Catalysed by adenylate/nucleoside-diphosphate kinase: AK9 (138295901).
(3) New starting compound: GDP <=> dGDP. dGDP + Thioredoxin disulfide + H2O <=> GDP + Thioredoxin (R02019, EC 1.17.4.1). Catalysed by ribonucleoside-diphosphate reductase subunit M1: RRM1; ribonucleoside-diphosphate reductase subunit M2: RRM2B, RRM2.
(4) dGDP <=> dGTP. ATP + dGDP <=> ADP + dGTP (R01857, EC 2.7.4.6). Catalysed by adenylate/nucleoside-diphosphate kinase: AK9.
(5) New starting compound: CDP <=> dCDP. dCDP + Thioredoxin disulfide + H2O <=> Thioredoxin + CDP (R02024, EC 1.17.4.1). Catalysed by ribonucleoside-diphosphate reductase subunit M1: RRM1; ribonucleoside-diphosphate reductase subunit M2: RRM2B, RRM2.
(6) dCDP <=> dCTP. ATP + dCDP <=> ADP + dCTP (R02326, EC 2.7.4.6). Catalysed by adenylate/nucleoside-diphosphate kinase: AK9.
(7) New starting compound: UDP <=> dUDP. dUDP + Thioredoxin disulfide + H2O <=> Thioredoxin + UDP (R02018, EC 1.17.4.1). Catalysed by ribonucleoside-diphosphate reductase subunit M1: RRM1; ribonucleoside-diphosphate reductase subunit M2: RRM2B, RRM2.
(8) dUDP <=> dUTP. ATP + dUDP <=> ADP + dUTP (R02331, EC 2.7.4.6). Catalysed by adenylate/nucleoside-diphosphate kinase: AK9.

## N-glycan biosynthesis, complex type (module M00075, complete in this genome)
(1) (GlcNAc)3 (Man)5 (Asn)1 <=> (GlcNAc)3 (Man)3 (Asn)1. G00013 + 2 H2O <=> G00014 + 2 alpha-D-Mannose (R05984, EC 3.2.1.114). Catalysed by alpha-mannosidase II: MAN2A2 (138284159), MAN2A1 (138285897).
(2) (GlcNAc)3 (Man)3 (Asn)1 <=> (GlcNAc)4 (Man)3 (Asn)1. UDP-N-acetyl-D-glucosamine + G00014 <=> UDP + G00015 (R05985, EC 2.4.1.143). Catalysed by alpha-1,6-mannosyl-glycoprotein beta-1,2-N-acetylglucosaminyltransferase: MGAT2 (138260320).
(3) (GlcNAc)4 (Man)3 (Asn)1 <=> (GlcNAc)5 (Man)3 (Asn)1. UDP-N-acetyl-D-glucosamine + G00015 <=> UDP + G00019 (R05986, EC 2.4.1.144). Catalysed by beta-1,4-mannosyl-glycoprotein beta-1,4-N-acetylglucosaminyltransferase: MGAT3 (138292594).
(4) From the product of step 2: (GlcNAc)4 (Man)3 (Asn)1 <=> (GlcNAc)5 (Man)3 (Asn)1. UDP-N-acetyl-D-glucosamine + G00015 <=> UDP + G00020 (R05987, EC 2.4.1.145). Catalysed by alpha-1,3-mannosylglycoprotein beta-1,4-N-acetylglucosaminyltransferase A/B: MGAT4B (138245688), MGAT4D (138302337).
(5) (GlcNAc)5 (Man)3 (Asn)1 <=> (GlcNAc)6 (Man)3 (Asn)1. UDP-N-acetyl-D-glucosamine + G00020 <=> UDP + G00021 (R05991, EC 2.4.1.155). Catalysed by alpha-1,3(6)-mannosylglycoprotein beta-1,6-N-acetyl-glucosaminyltransferase: MGAT5 (138285121); mannosyl alpha-1,6-glycoprotein beta-1,6-N-acetyl-glucosaminyltransferase, isozyme B: MGAT5B (138246062).
(6) (GlcNAc)6 (Man)3 (Asn)1 <=> (GlcNAc)7 (Man)3 (Asn)1. Reaction R05992. No gene is listed for this step.
(7) From the product of step 2: (GlcNAc)4 (Man)3 (Asn)1 <=> Core fucose. GDP-L-fucose + G00015 <=> GDP + Core fucose (R05988, EC 2.4.1.68). Catalysed by glycoprotein 6-alpha-L-fucosyltransferase: FUT8 (138260423).
(8) Core fucose <=> (Gal)2 (GlcNAc)4 (LFuc)1 (Man)3 (Asn)1. 2 UDP-D-galactose + Core fucose <=> 2 UDP + G00017 (R05989, EC 2.4.1.38). Catalysed by beta-1,4-galactosyltransferase 1: 138266973, B4GALT1 (138299288); beta-1,4-galactosyltransferase 2: B4GALT2 (138293530); beta-1,4-galactosyltransferase 3: B4GALT3 (138268310).
(9) (Gal)2 (GlcNAc)4 (LFuc)1 (Man)3 (Asn)1 <=> DS 3. 2 CMP-N-acetylneuraminate + G00017 <=> 2 CMP + DS 3 (R05990, EC 2.4.3.1). Catalysed by beta-galactoside alpha-2,6-sialyltransferase (sialyltransferase 1): 138267723.

## Heparan sulfate degradation (module M00078, complete in this genome)
(1) Heparan sulfate <=> (GlcA)2 (GlcN)1 (GlcNAc)1 (LIdoA)1 (S)4. Heparan sulfate + H2O <=> Heparan sulfate + G13034 (R07811, EC 3.2.1.-). Catalysed by heparanase 2: HPSE2 (138300369).
(2) (GlcA)2 (GlcN)1 (GlcNAc)1 (LIdoA)1 (S)4 <=> (GlcA)2 (GlcN)1 (GlcNAc)1 (LIdoA)1 (S)3. G13034 + H2O <=> G13035 + Sulfate (R07812, EC 3.1.6.13). Catalysed by iduronate 2-sulfatase: IDS (138262883).
(3) (GlcA)2 (GlcN)1 (GlcNAc)1 (LIdoA)1 (S)3 <=> (GlcA)2 (GlcN)1 (GlcNAc)1 (S)3. G13035 + H2O <=> G13036 + L-Iduronic acid (R07813, EC 3.2.1.76). Catalysed by L-iduronidase: IDUA (138297337).
(4) (GlcA)2 (GlcN)1 (GlcNAc)1 (S)3 <=> (GlcA)2 (GlcN)1 (GlcNAc)1 (S)2. G13036 + H2O <=> G13037 + Sulfate (R07814, EC 3.10.1.1). Catalysed by N-sulfoglucosamine sulfohydrolase: SGSH (138245800).
(5) (GlcA)2 (GlcN)1 (GlcNAc)1 (S)2 <=> (GlcA)2 (GlcNAc)2 (S)2. Acetyl-CoA + G13037 <=> CoA + G13038 (R07815, EC 2.3.1.78). Catalysed by heparan-alpha-glucosaminide N-acetyltransferase: HGSNAT (138260231), 138300602.
(6) (GlcA)2 (GlcNAc)2 (S)2 <=> (GlcA)2 (GlcNAc)1 (S)2. G13038 + H2O <=> G13039 + N-Acetyl-D-glucosamine (R07816, EC 3.2.1.50). Catalysed by alpha-N-acetylglucosaminidase: NAGLU (138299453).
(7) (GlcA)2 (GlcNAc)1 (S)2 <=> (GlcA)2 (GlcNAc)1 (S)1. Reaction R07817. No gene is listed for this step.
(8) (GlcA)2 (GlcNAc)1 (S)1 <=> (GlcA)1 (GlcNAc)1 (S)1. G13040 + H2O <=> G09660 + D-Glucuronate (R07818, EC 3.2.1.31). Catalysed by beta-glucuronidase: GUSB (138286521).
(9) (GlcA)1 (GlcNAc)1 (S)1 <=> (GlcA)1 (GlcNAc)1. G09660 + H2O <=> G02632 + Sulfate (R07819, EC 3.1.6.14). Catalysed by N-acetylglucosamine-6-sulfatase: 138266046, GNS (138288028).

## beta-Oxidation, peroxisome, VLCFA (module M00861, complete in this genome)
(1) (6Z,9Z,12Z,15Z,18Z,21Z)-Tetracosahexaenoyl-CoA => (2E,6Z,9Z,12Z,15Z,18Z,21Z)-Tetracosaheptaenoyl-CoA. (6Z,9Z,12Z,15Z,18Z,21Z)-Tetracosahexaenoyl-CoA + Oxygen <=> (2E,6Z,9Z,12Z,15Z,18Z,21Z)-Tetracosaheptaenoyl-CoA + Hydrogen peroxide (R07934, EC 1.3.3.6). Catalysed by acyl-CoA oxidase: ACOX1, 138246033, ACOX3.
(2) (2E,6Z,9Z,12Z,15Z,18Z,21Z)-Tetracosaheptaenoyl-CoA => (3R,6Z,9Z,12Z,15Z,18Z,21Z)-3-Hydroxytetracosahexaenoyl-CoA. (3R,6Z,9Z,12Z,15Z,18Z,21Z)-3-Hydroxytetracosahexaenoyl-CoA <=> (2E,6Z,9Z,12Z,15Z,18Z,21Z)-Tetracosaheptaenoyl-CoA + H2O (R07935, EC 4.2.1.119). Catalysed by (3R)-3-hydroxyacyl-CoA dehydrogenase / 3a,7a,12a-trihydroxy-5b-cholest-24-enoyl-CoA hydratase / enoyl-CoA hydratase 2: HSD17B4 (138286531).
(3) (3R,6Z,9Z,12Z,15Z,18Z,21Z)-3-Hydroxytetracosahexaenoyl-CoA => (6Z,9Z,12Z,15Z,18Z,21Z)-3-Oxotetracosahexaenoyl-CoA. (3R,6Z,9Z,12Z,15Z,18Z,21Z)-3-Hydroxytetracosahexaenoyl-CoA + NAD+ <=> (6Z,9Z,12Z,15Z,18Z,21Z)-3-Oxotetracosahexaenoyl-CoA + NADH + H+ (R07936, EC 1.1.1.-). Catalysed by (3R)-3-hydroxyacyl-CoA dehydrogenase / 3a,7a,12a-trihydroxy-5b-cholest-24-enoyl-CoA hydratase / enoyl-CoA hydratase 2: HSD17B4.
(4) (6Z,9Z,12Z,15Z,18Z,21Z)-3-Oxotetracosahexaenoyl-CoA => (4Z,7Z,10Z,13Z,16Z,19Z)-Docosahexaenoyl-CoA. (4Z,7Z,10Z,13Z,16Z,19Z)-Docosahexaenoyl-CoA + Acetyl-CoA <=> CoA + (6Z,9Z,12Z,15Z,18Z,21Z)-3-Oxotetracosahexaenoyl-CoA (R07937, EC 2.3.1.16, 2.3.1.176). Catalysed by acetyl-CoA acyltransferase 1: ACAA1; sterol carrier protein 2: SCP2 (138293432).
(5) New starting compound: (6Z,9Z,12Z,15Z,18Z)-Tetracosapentaenoyl-CoA => (2E,6Z,9Z,12Z,15Z,18Z)-Tetracosahexaenoyl-CoA. (6Z,9Z,12Z,15Z,18Z)-Tetracosapentaenoyl-CoA + Oxygen <=> (2E,6Z,9Z,12Z,15Z,18Z)-Tetracosahexaenoyl-CoA + Hydrogen peroxide (R07950, EC 1.3.3.6). Catalysed by acyl-CoA oxidase: ACOX1, 138246033, ACOX3.
(6) (2E,6Z,9Z,12Z,15Z,18Z)-Tetracosahexaenoyl-CoA => (3R,6Z,9Z,12Z,15Z,18Z)-3-Hydroxytetracosapentaenoyl-CoA. (3R,6Z,9Z,12Z,15Z,18Z)-3-Hydroxytetracosapentaenoyl-CoA <=> (2E,6Z,9Z,12Z,15Z,18Z)-Tetracosahexaenoyl-CoA + H2O (R07951, EC 4.2.1.119). Catalysed by (3R)-3-hydroxyacyl-CoA dehydrogenase / 3a,7a,12a-trihydroxy-5b-cholest-24-enoyl-CoA hydratase / enoyl-CoA hydratase 2: HSD17B4.
(7) (3R,6Z,9Z,12Z,15Z,18Z)-3-Hydroxytetracosapentaenoyl-CoA => (6Z,9Z,12Z,15Z,18Z)-3-Oxotetracosapentaenoyl-CoA. (3R,6Z,9Z,12Z,15Z,18Z)-3-Hydroxytetracosapentaenoyl-CoA + NAD+ <=> (6Z,9Z,12Z,15Z,18Z)-3-Oxotetracosapentaenoyl-CoA + NADH + H+ (R07952, EC 1.1.1.-). Catalysed by (3R)-3-hydroxyacyl-CoA dehydrogenase / 3a,7a,12a-trihydroxy-5b-cholest-24-enoyl-CoA hydratase / enoyl-CoA hydratase 2: HSD17B4.
(8) (6Z,9Z,12Z,15Z,18Z)-3-Oxotetracosapentaenoyl-CoA => (4Z,7Z,10Z,13Z,16Z)-Docosapentaenoyl-CoA. (4Z,7Z,10Z,13Z,16Z)-Docosapentaenoyl-CoA + Acetyl-CoA <=> CoA + (6Z,9Z,12Z,15Z,18Z)-3-Oxotetracosapentaenoyl-CoA (R07953, EC 2.3.1.16, 2.3.1.176). Catalysed by acetyl-CoA acyltransferase 1: ACAA1; sterol carrier protein 2: SCP2.

## Heme biosynthesis, animals and fungi, glycine => heme (module M00868, complete in this genome)
(1) Glycine <=> 5-Aminolevulinate. Succinyl-CoA + Glycine <=> 5-Aminolevulinate + CoA + CO2 (R00830, EC 2.3.1.37). Catalysed by 5-aminolevulinate synthase: ALAS1 (138258829), ALAS2 (138260895).
(2) 5-Aminolevulinate <=> Porphobilinogen. 2 5-Aminolevulinate <=> Porphobilinogen + 2 H2O (R00036, EC 4.2.1.24). Catalysed by porphobilinogen synthase: ALAD (138301183).
(3) Porphobilinogen <=> Hydroxymethylbilane. 4 Porphobilinogen + H2O <=> Hydroxymethylbilane + 4 Ammonia (R00084, EC 2.5.1.61). Catalysed by hydroxymethylbilane synthase: HMBS (138285181).
(4) Hydroxymethylbilane <=> Uroporphyrinogen III. Hydroxymethylbilane <=> Uroporphyrinogen III + H2O (R03165, EC 4.2.1.75). Catalysed by uroporphyrinogen-III synthase: UROS (138300389).
(5) Uroporphyrinogen III <=> Coproporphyrinogen III. Uroporphyrinogen III <=> Coproporphyrinogen III + 4 CO2 (R03197, EC 4.1.1.37). Catalysed by uroporphyrinogen decarboxylase: UROD (138293555).
(6) Coproporphyrinogen III <=> Protoporphyrinogen IX. Coproporphyrinogen III + Oxygen <=> Protoporphyrinogen IX + 2 CO2 + 2 H2O (R03220, EC 1.3.3.3). Catalysed by coproporphyrinogen III oxidase: CPOX (138250248).
(7) Protoporphyrinogen IX <=> Protoporphyrin. Protoporphyrinogen IX + 3 Oxygen <=> Protoporphyrin + 3 Hydrogen peroxide (R03222, EC 1.3.3.4). Catalysed by protoporphyrinogen/coproporphyrinogen III oxidase: PPOX (138268548).
(8) Protoporphyrin <=> Heme. Protoporphyrin + Fe2+ <=> Heme + 2 H+ (R00310, EC 4.98.1.1). Catalysed by protoporphyrin/coproporphyrin ferrochelatase: FECH (138282441).

## beta-Oxidation, peroxisome, tri/dihydroxycholestanoyl-CoA => choloyl/chenodeoxycholoyl-CoA (module M00862, complete in this genome)
(1) (25S)-3alpha,7alpha,12alpha-Trihydroxy-5beta-cholestan-26-oyl-CoA <=> (24E)-3alpha,7alpha,12alpha-Trihydroxy-5beta-cholest-24-enoyl-CoA. (25S)-3alpha,7alpha,12alpha-Trihydroxy-5beta-cholestan-26-oyl-CoA + Acceptor <=> (24E)-3alpha,7alpha,12alpha-Trihydroxy-5beta-cholest-24-enoyl-CoA + Reduced acceptor (R08735, EC 1.17.99.3). Catalysed by 3alpha,7alpha,12alpha-trihydroxy-5beta-cholestanoyl-CoA 24-hydroxylase: ACOX2 (138259081).
(2) (24E)-3alpha,7alpha,12alpha-Trihydroxy-5beta-cholest-24-enoyl-CoA <=> (24R,25R)-3alpha,7alpha,12alpha,24-Tetrahydroxy-5beta-cholestanoyl-CoA. (24R,25R)-3alpha,7alpha,12alpha,24-Tetrahydroxy-5beta-cholestanoyl-CoA <=> (24E)-3alpha,7alpha,12alpha-Trihydroxy-5beta-cholest-24-enoyl-CoA + H2O (R04813, EC 4.2.1.107). Catalysed by (3R)-3-hydroxyacyl-CoA dehydrogenase / 3a,7a,12a-trihydroxy-5b-cholest-24-enoyl-CoA hydratase / enoyl-CoA hydratase 2: HSD17B4.
(3) (24R,25R)-3alpha,7alpha,12alpha,24-Tetrahydroxy-5beta-cholestanoyl-CoA <=> 3alpha,7alpha,12alpha-Trihydroxy-5beta-24-oxocholestanoyl-CoA. (24R,25R)-3alpha,7alpha,12alpha,24-Tetrahydroxy-5beta-cholestanoyl-CoA + NAD+ <=> 3alpha,7alpha,12alpha-Trihydroxy-5beta-24-oxocholestanoyl-CoA + NADH + H+ (R04812, EC 1.1.1.-). Catalysed by (3R)-3-hydroxyacyl-CoA dehydrogenase / 3a,7a,12a-trihydroxy-5b-cholest-24-enoyl-CoA hydratase / enoyl-CoA hydratase 2: HSD17B4.
(4) 3alpha,7alpha,12alpha-Trihydroxy-5beta-24-oxocholestanoyl-CoA <=> Choloyl-CoA. Propanoyl-CoA + Choloyl-CoA <=> CoA + 3alpha,7alpha,12alpha-Trihydroxy-5beta-24-oxocholestanoyl-CoA (R03719, EC 2.3.1.176). Catalysed by sterol carrier protein 2: SCP2.
(5) New starting compound: (25S)-3alpha,7alpha-Dihydroxy-5beta-cholestanoyl-CoA <=> (24E)-3alpha,7alpha-Dihydroxy-5beta-cholest-24-enoyl-CoA. (25S)-3alpha,7alpha-Dihydroxy-5beta-cholestanoyl-CoA + Acceptor <=> (24E)-3alpha,7alpha-Dihydroxy-5beta-cholest-24-enoyl-CoA + Reduced acceptor (R08740, EC 1.17.99.3). Catalysed by 3alpha,7alpha,12alpha-trihydroxy-5beta-cholestanoyl-CoA 24-hydroxylase: ACOX2.
(6) (24E)-3alpha,7alpha-Dihydroxy-5beta-cholest-24-enoyl-CoA <=> (24R,25R)-3alpha,7alpha,24-Trihydroxy-5beta-cholestanoyl-CoA. (24E)-3alpha,7alpha-Dihydroxy-5beta-cholest-24-enoyl-CoA + H2O <=> (24R,25R)-3alpha,7alpha,24-Trihydroxy-5beta-cholestanoyl-CoA (R04809, EC 4.2.1.107). Catalysed by (3R)-3-hydroxyacyl-CoA dehydrogenase / 3a,7a,12a-trihydroxy-5b-cholest-24-enoyl-CoA hydratase / enoyl-CoA hydratase 2: HSD17B4.
(7) (24R,25R)-3alpha,7alpha,24-Trihydroxy-5beta-cholestanoyl-CoA <=> 3alpha,7alpha-Dihydroxy-5beta-24-oxocholestanoyl-CoA. (24R,25R)-3alpha,7alpha,24-Trihydroxy-5beta-cholestanoyl-CoA + NAD+ <=> 3alpha,7alpha-Dihydroxy-5beta-24-oxocholestanoyl-CoA + NADH + H+ (R04810, EC 1.1.1.-). Catalysed by (3R)-3-hydroxyacyl-CoA dehydrogenase / 3a,7a,12a-trihydroxy-5b-cholest-24-enoyl-CoA hydratase / enoyl-CoA hydratase 2: HSD17B4.
(8) 3alpha,7alpha-Dihydroxy-5beta-24-oxocholestanoyl-CoA <=> Chenodeoxycholoyl-CoA. Propanoyl-CoA + Chenodeoxycholoyl-CoA <=> CoA + 3alpha,7alpha-Dihydroxy-5beta-24-oxocholestanoyl-CoA (R04811, EC 2.3.1.176). Catalysed by sterol carrier protein 2: SCP2.

## Adenine ribonucleotide degradation, AMP => Urate (module M00958, complete in this genome)
(1) AMP <=> IMP. AMP + H2O <=> IMP + Ammonia (R00181, EC 3.5.4.6). Catalysed by AMP deaminase: AMPD3 (138284620), AMPD2 (138299794), 138299976, AMPD1 (138301637).
(2) IMP <=> Inosine. IMP + H2O <=> Inosine + Orthophosphate (R01126, EC 3.1.3.5). Catalysed by 5'-nucleotidase: NT5C (138247366), NT5M (138261274), 138266018, 138284418, NT5C1A (138284539), NT5C1B (138296645), NT5C2 (138300293); 5'-nucleotidase: NT5E (138296454).
(3) From the substrate of step 1: AMP <=> Adenosine. AMP + H2O <=> Adenosine + Orthophosphate (R00183, EC 3.1.3.5). Catalysed by 5'-nucleotidase: NT5C, NT5M, 138266018, 138284418, NT5C1A, NT5C1B, NT5C2; 5'-nucleotidase: NT5E.
(4) Adenosine <=> Inosine. Reaction R01560. No gene is listed for this step.
(5) Inosine <=> Hypoxanthine. Inosine + Orthophosphate <=> Hypoxanthine + alpha-D-Ribose 1-phosphate (R01863, EC 2.4.2.1). Catalysed by purine-nucleoside phosphorylase: 138299769.
(6) Hypoxanthine <=> Xanthine. Hypoxanthine + NAD+ + H2O <=> Xanthine + NADH + H+ (R01768, EC 1.17.1.4). Catalysed by xanthine dehydrogenase/oxidase: XDH (138295472), 138295473. Alternatively: Hypoxanthine + Oxygen + H2O <=> Xanthine + Hydrogen peroxide (R01769, EC 1.17.3.2). Catalysed by xanthine dehydrogenase/oxidase: XDH, 138295473.
(7) Xanthine <=> Urate. Xanthine + NAD+ + H2O <=> Urate + NADH + H+ (R02103, EC 1.17.1.4). Catalysed by xanthine dehydrogenase/oxidase: XDH, 138295473. Alternatively: Xanthine + H2O + Oxygen <=> Urate + Hydrogen peroxide (R02107, EC 1.17.3.2). Catalysed by xanthine dehydrogenase/oxidase: XDH, 138295473.

## C5 isoprenoid biosynthesis, mevalonate pathway (module M00095, complete in this genome)
(1) Acetyl-CoA <=> Acetoacetyl-CoA. Reaction R00238 (ACAT1, ACAT2, ACAA2, HADHB, ACAA1), as in step 28 of module M00087.
(2) Acetoacetyl-CoA + Acetyl-CoA <=> (S)-3-Hydroxy-3-methylglutaryl-CoA. (S)-3-Hydroxy-3-methylglutaryl-CoA + CoA <=> Acetyl-CoA + H2O + Acetoacetyl-CoA (R01978, EC 2.3.3.10). Catalysed by hydroxymethylglutaryl-CoA synthase: HMGCS1 (138283563), 138293047.
(3) (S)-3-Hydroxy-3-methylglutaryl-CoA <=> (R)-Mevalonate. (R)-Mevalonate + CoA + 2 NADP+ <=> (S)-3-Hydroxy-3-methylglutaryl-CoA + 2 NADPH + 2 H+ (R02082, EC 1.1.1.34). Catalysed by hydroxymethylglutaryl-CoA reductase (NADPH): HMGCR (138284682).
(4) (R)-Mevalonate <=> (R)-5-Phosphomevalonate. ATP + (R)-Mevalonate <=> ADP + (R)-5-Phosphomevalonate (R02245, EC 2.7.1.36). Catalysed by mevalonate kinase: MVK (138266220).
(5) (R)-5-Phosphomevalonate <=> (R)-5-Diphosphomevalonate. ATP + (R)-5-Phosphomevalonate <=> ADP + (R)-5-Diphosphomevalonate (R03245, EC 2.7.4.2). Catalysed by phosphomevalonate kinase: PMVK (138268583).
(6) (R)-5-Diphosphomevalonate <=> Isopentenyl diphosphate. ATP + (R)-5-Diphosphomevalonate <=> ADP + Orthophosphate + Isopentenyl diphosphate + CO2 (R01121, EC 4.1.1.33). Catalysed by diphosphomevalonate decarboxylase: MVD (138267491).
(7) Isopentenyl diphosphate <=> Dimethylallyl diphosphate (R01123, EC 5.3.3.2). Catalysed by isopentenyl-diphosphate Delta-isomerase: IDI1 (138261805).

## C19/C18-Steroid hormone biosynthesis, pregnenolone => androstenedione => estrone (module M00110, complete in this genome)
(1) Pregnenolone <=> 17alpha-Hydroxypregnenolone. Reaction R03783 (CYP17A1), as in step 1 of module M00977.
(2) 17alpha-Hydroxypregnenolone <=> Dehydroepiandrosterone. 17alpha-Hydroxypregnenolone + [Reduced NADPH---hemoprotein reductase] + Oxygen <=> Dehydroepiandrosterone + Acetate + [Oxidized NADPH---hemoprotein reductase] + H2O (R08517, EC 1.14.14.32). Catalysed by steroid 17alpha-monooxygenase / 17alpha-hydroxyprogesterone deacetylase: CYP17A1.
(3) Dehydroepiandrosterone <=> Androstenedione. Dehydroepiandrosterone + NAD+ <=> Androstenedione + NADH + H+ (R01837, EC 1.1.1.145, 5.3.3.1). Catalysed by 3beta-hydroxy-Delta5-steroid dehydrogenase / steroid Delta-isomerase: HSD3B1.
(4) Androstenedione <=> 19-Hydroxyandrost-4-ene-3,17-dione. Androstenedione + [Reduced NADPH---hemoprotein reductase] + Oxygen <=> 19-Hydroxyandrost-4-ene-3,17-dione + [Oxidized NADPH---hemoprotein reductase] + H2O (R01840, EC 1.14.14.14). Catalysed by aromatase: CYP19A1 (138284072).
(5) 19-Hydroxyandrost-4-ene-3,17-dione <=> 19-Oxoandrost-4-ene-3,17-dione. 19-Hydroxyandrost-4-ene-3,17-dione + [Reduced NADPH---hemoprotein reductase] + Oxygen <=> 19-Oxoandrost-4-ene-3,17-dione + [Oxidized NADPH---hemoprotein reductase] + 2 H2O (R04759, EC 1.14.14.14). Catalysed by aromatase: CYP19A1.
(6) 19-Oxoandrost-4-ene-3,17-dione <=> Estrone. 19-Oxoandrost-4-ene-3,17-dione + Oxygen + [Reduced NADPH---hemoprotein reductase] <=> Estrone + Formate + [Oxidized NADPH---hemoprotein reductase] + H2O (R02351, EC 1.14.14.14). Catalysed by aromatase: CYP19A1.

## Ascorbate biosynthesis, animals, glucose-1P => ascorbate (module M00129, complete in this genome)
(1) D-Glucose 1-phosphate <=> UDP-glucose. UTP + D-Glucose 1-phosphate <=> Diphosphate + UDP-glucose (R00289, EC 2.7.7.9). Catalysed by UTP--glucose-1-phosphate uridylyltransferase: 138259915, UGP2 (138295743).
(2) UDP-glucose <=> UDP-glucuronate. UDP-glucose + H2O + 2 NAD+ <=> UDP-glucuronate + 2 NADH + 2 H+ (R00286, EC 1.1.1.22). Catalysed by UDPglucose 6-dehydrogenase: 138245650, UGDH (138247379).
(3) UDP-glucuronate <=> beta-D-Glucuronoside. Reaction R01383. No gene is listed for this step.
(4) beta-D-Glucuronoside <=> D-Glucuronate. H2O + beta-D-Glucuronoside <=> D-Glucuronate + Alcohol (R01478, EC 3.2.1.31). Catalysed by beta-glucuronidase: GUSB; klotho: KL (138250558).
(5) D-Glucuronate <=> L-Gulonate. L-Gulonate + NADP+ <=> D-Glucuronate + NADPH + H+ (R01481, EC 1.1.1.2). Catalysed by alcohol dehydrogenase (NADP+): 138265190, AKR1A1 (138293579).
(6) L-Gulonate <=> L-Gulono-1,4-lactone. L-Gulono-1,4-lactone + H2O <=> L-Gulonate (R02933, EC 3.1.1.17). Catalysed by gluconolactonase: RGN (138250003).
